# Lipoic acid metabolism - Pseudomonas aeruginosa PA1R
KEGG pathway paer00785
Organism: Pseudomonas aeruginosa PA1R (Prokaryotes > Bacteria > other Gammaproteobacteria > Pseudomonas)
Projected from a reference pathway through KEGG orthologs, so not all of it need apply to this organism.
Class: Metabolism > Metabolism of cofactors and vitamins

## Pyruvate oxidation, pyruvate => acetyl-CoA (module M00307, complete in this genome)
Step 1: Pyruvate + Thiamin diphosphate => 2-(alpha-Hydroxyethyl)thiamine diphosphate. Pyruvate + Thiamin diphosphate <=> 2-(alpha-Hydroxyethyl)thiamine diphosphate + CO2 (R00014, EC 1.2.4.1). Catalysed by pyruvate dehydrogenase E1 component: PA1R_gp2940.
Step 2: 2-(alpha-Hydroxyethyl)thiamine diphosphate + Enzyme N6-(lipoyl)lysine <=> [Dihydrolipoyllysine-residue acetyltransferase] S-acetyldihydrolipoyllysine + Thiamin diphosphate (R03270, EC 1.2.4.1). Catalysed by pyruvate dehydrogenase E1 component: PA1R_gp2940.
Step 3: [Dihydrolipoyllysine-residue acetyltransferase] S-acetyldihydrolipoyllysine => Acetyl-CoA + Enzyme N6-(dihydrolipoyl)lysine. Acetyl-CoA + Enzyme N6-(dihydrolipoyl)lysine <=> CoA + [Dihydrolipoyllysine-residue acetyltransferase] S-acetyldihydrolipoyllysine (R02569, EC 2.3.1.12). Catalysed by pyruvate dehydrogenase E2 component (dihydrolipoyllysine-residue acetyltransferase): PA1R_gp2043, PA1R_gp2941.
Alternative to steps 1-3: Pyruvate => Acetyl-CoA. Pyruvate + CoA + NAD+ <=> Acetyl-CoA + CO2 + NADH + H+ (R00209, EC 1.2.1.104). Catalysed by pyruvate dehydrogenase E1 component: PA1R_gp2940; dihydrolipoyl dehydrogenase: PA1R_gp0051, PA1R_gp2750, PA1R_gp5168; pyruvate dehydrogenase E2 component (dihydrolipoyllysine-residue acetyltransferase): PA1R_gp2043, PA1R_gp2941.
Step 4: Enzyme N6-(dihydrolipoyl)lysine <=> Enzyme N6-(lipoyl)lysine. Enzyme N6-(dihydrolipoyl)lysine + NAD+ <=> Enzyme N6-(lipoyl)lysine + NADH + H+ (R07618, EC 1.8.1.4). Catalysed by dihydrolipoyl dehydrogenase: PA1R_gp0051, PA1R_gp2750, PA1R_gp5168.

## Lipoic acid biosynthesis, plants and bacteria, octanoyl-ACP => dihydrolipoyl-E2/H (module M00881, complete in this genome)
Step 1: Octanoyl-[acp] => [Lipoyl-carrier protein E2]-N6-octanoyl-L-lysine. Octanoyl-[acp] + Lipoyl-carrier protein E2 <=> [Lipoyl-carrier protein E2]-N6-octanoyl-L-lysine + Acyl-carrier protein (R12427, EC 2.3.1.181). Catalysed by lipoyl(octanoyl) transferase: PA1R_gp1886.
Step 2: [Lipoyl-carrier protein E2]-N6-octanoyl-L-lysine => Enzyme N6-(dihydrolipoyl)lysine. [Lipoyl-carrier protein E2]-N6-octanoyl-L-lysine + [Fe-S] cluster scaffold protein carrying a [4Fe-4S]2+ cluster + 2 S-Adenosyl-L-methionine + 2 Reduced [2Fe-2S] ferredoxin + 8 H+ <=> Enzyme N6-(dihydrolipoyl)lysine + [Fe-S] cluster scaffold protein + 2 Hydrogen sulfide + 4 Fe2+ + 2 L-Methionine + 2 5'-Deoxyadenosine + 2 Oxidized [2Fe-2S] ferredoxin (R12423, EC 2.8.1.8). Catalysed by lipoyl synthase: PA1R_gp1885.
Step 3: From the substrate of step 1: Octanoyl-[acp] => [Glycine cleavage system H]-N6-octanoyl-L-lysine. Octanoyl-[acp] + Glycine cleavage system H <=> [Glycine cleavage system H]-N6-octanoyl-L-lysine + Acyl-carrier protein (R12428, EC 2.3.1.181). Catalysed by lipoyl(octanoyl) transferase: PA1R_gp1886.
Step 4: [Glycine cleavage system H]-N6-octanoyl-L-lysine => Dihydrolipoylprotein. [Glycine cleavage system H]-N6-octanoyl-L-lysine + [Fe-S] cluster scaffold protein carrying a [4Fe-4S]2+ cluster + 2 S-Adenosyl-L-methionine + 2 Reduced [2Fe-2S] ferredoxin + 8 H+ <=> Dihydrolipoylprotein + [Fe-S] cluster scaffold protein + 2 Hydrogen sulfide + 4 Fe2+ + 2 L-Methionine + 2 5'-Deoxyadenosine + 2 Oxidized [2Fe-2S] ferredoxin (R12424, EC 2.8.1.8). Catalysed by lipoyl synthase: PA1R_gp1885.

## Glycine cleavage system (module M00621, complete in this genome)
Step 1: Glycine + Lipoylprotein <=> [Protein]-S8-aminomethyldihydrolipoyllysine + CO2 (R03425, EC 1.4.4.2). Catalysed by glycine cleavage system P protein (glycine dehydrogenase): PA1R_gp0247, PA1R_gp3146.
Step 2: [Protein]-S8-aminomethyldihydrolipoyllysine + Tetrahydrofolate <=> Dihydrolipoylprotein + 5,10-Methylenetetrahydrofolate + Ammonia (R04125, EC 2.1.2.10). Catalysed by glycine cleavage system T protein (aminomethyltransferase): PA1R_gp0244, PA1R_gp3148.
Step 3: Dihydrolipoylprotein <=> Lipoylprotein. Dihydrolipoylprotein + NAD+ <=> Lipoylprotein + NADH + H+ (R03815, EC 1.8.1.4). Catalysed by dihydrolipoyl dehydrogenase: PA1R_gp0051, PA1R_gp2750, PA1R_gp5168.
Step 4: From the substrate of step 2: Glycine + Tetrahydrofolate => Ammonia + 5,10-Methylenetetrahydrofolate. Glycine + Tetrahydrofolate + NAD+ <=> 5,10-Methylenetetrahydrofolate + Ammonia + CO2 + NADH + H+ (R01221, EC 1.4.1.27). Catalysed by glycine cleavage system P protein (glycine dehydrogenase): PA1R_gp0247, PA1R_gp3146; dihydrolipoyl dehydrogenase: PA1R_gp0051, PA1R_gp2750, PA1R_gp5168; glycine cleavage system T protein (aminomethyltransferase): PA1R_gp0244, PA1R_gp3148; glycine cleavage system H protein: PA1R_gp0248, PA1R_gp2713, PA1R_gp3147.

## Further reactions
Links Enzyme N6-(dihydrolipoyl)lysine + 2-Methylpropanoyl-CoA and [Dihydrolipoyllysine-residue (2-methylpropanoyl)transferase] S-(2-methylpropanoyl)dihydrolipoyllysine. 2-Methylpropanoyl-CoA + Enzyme N6-(dihydrolipoyl)lysine <=> CoA + [Dihydrolipoyllysine-residue (2-methylpropanoyl)transferase] S-(2-methylpropanoyl)dihydrolipoyllysine (R02662, EC 2.3.1.168). Catalysed by 2-oxoisovalerate dehydrogenase E2 component (dihydrolipoyl transacylase): PA1R_gp0050, PA1R_gp1256.
Links Enzyme N6-(dihydrolipoyl)lysine + (S)-2-Methylbutanoyl-CoA and [Dihydrolipoyllysine-residue (2-methylpropanoyl)transferase] S-(2-methylbutanoyl)dihydrolipoyllysine. (S)-2-Methylbutanoyl-CoA + Enzyme N6-(dihydrolipoyl)lysine <=> CoA + [Dihydrolipoyllysine-residue (2-methylpropanoyl)transferase] S-(2-methylbutanoyl)dihydrolipoyllysine (R03174, EC 2.3.1.168). Catalysed by 2-oxoisovalerate dehydrogenase E2 component (dihydrolipoyl transacylase): PA1R_gp0050, PA1R_gp1256.
Links Enzyme N6-(dihydrolipoyl)lysine + 3-Methylbutanoyl-CoA and [Dihydrolipoyllysine-residue (2-methylpropanoyl)transferase] S-(3-methylbutanoyl)dihydrolipoyllysine. 3-Methylbutanoyl-CoA + Enzyme N6-(dihydrolipoyl)lysine <=> CoA + [Dihydrolipoyllysine-residue (2-methylpropanoyl)transferase] S-(3-methylbutanoyl)dihydrolipoyllysine (R04097, EC 2.3.1.168). Catalysed by 2-oxoisovalerate dehydrogenase E2 component (dihydrolipoyl transacylase): PA1R_gp0050, PA1R_gp1256.
2-Oxoglutarate + Thiamin diphosphate => 3-Carboxy-1-hydroxypropyl-ThPP. 2-Oxoglutarate + Thiamin diphosphate <=> 3-Carboxy-1-hydroxypropyl-ThPP + CO2 (R00621, EC 1.2.4.2). Catalysed by 2-oxoglutarate dehydrogenase E1 component: PA1R_gp5166.
3-Carboxy-1-hydroxypropyl-ThPP + Enzyme N6-(lipoyl)lysine <=> [Dihydrolipoyllysine-residue succinyltransferase] S-succinyldihydrolipoyllysine + Thiamin diphosphate (R03316, EC 1.2.4.2). Catalysed by 2-oxoglutarate dehydrogenase E1 component: PA1R_gp5166.
Links Thiamin diphosphate + 3-Methyl-2-oxobutanoic acid and 2-Methyl-1-hydroxypropyl-ThPP. 3-Methyl-2-oxobutanoic acid + Thiamin diphosphate <=> 2-Methyl-1-hydroxypropyl-ThPP + CO2 (R07599, EC 1.2.4.4). Catalysed by 2-oxoisovalerate dehydrogenase E1 component subunit alpha: PA1R_gp0048, PA1R_gp1258; 2-oxoisovalerate dehydrogenase E1 component subunit beta: PA1R_gp0049, PA1R_gp1257.
Links 2-Methyl-1-hydroxypropyl-ThPP + Enzyme N6-(lipoyl)lysine and Thiamin diphosphate + [Dihydrolipoyllysine-residue (2-methylpropanoyl)transferase] S-(2-methylpropanoyl)dihydrolipoyllysine. 2-Methyl-1-hydroxypropyl-ThPP + Enzyme N6-(lipoyl)lysine <=> [Dihydrolipoyllysine-residue (2-methylpropanoyl)transferase] S-(2-methylpropanoyl)dihydrolipoyllysine + Thiamin diphosphate (R07600, EC 1.2.4.4). Catalysed by 2-oxoisovalerate dehydrogenase E1 component subunit alpha: PA1R_gp0048, PA1R_gp1258; 2-oxoisovalerate dehydrogenase E1 component subunit beta: PA1R_gp0049, PA1R_gp1257.
Links Thiamin diphosphate + 4-Methyl-2-oxopentanoate and 3-Methyl-1-hydroxybutyl-ThPP. 4-Methyl-2-oxopentanoate + Thiamin diphosphate <=> 3-Methyl-1-hydroxybutyl-ThPP + CO2 (R07601, EC 1.2.4.4). Catalysed by 2-oxoisovalerate dehydrogenase E1 component subunit alpha: PA1R_gp0048, PA1R_gp1258; 2-oxoisovalerate dehydrogenase E1 component subunit beta: PA1R_gp0049, PA1R_gp1257.
Links 3-Methyl-1-hydroxybutyl-ThPP + Enzyme N6-(lipoyl)lysine and Thiamin diphosphate + [Dihydrolipoyllysine-residue (2-methylpropanoyl)transferase] S-(3-methylbutanoyl)dihydrolipoyllysine. 3-Methyl-1-hydroxybutyl-ThPP + Enzyme N6-(lipoyl)lysine <=> [Dihydrolipoyllysine-residue (2-methylpropanoyl)transferase] S-(3-methylbutanoyl)dihydrolipoyllysine + Thiamin diphosphate (R07602, EC 1.2.4.4). Catalysed by 2-oxoisovalerate dehydrogenase E1 component subunit alpha: PA1R_gp0048, PA1R_gp1258; 2-oxoisovalerate dehydrogenase E1 component subunit beta: PA1R_gp0049, PA1R_gp1257.
Links Thiamin diphosphate + (S)-3-Methyl-2-oxopentanoic acid and 2-Methyl-1-hydroxybutyl-ThPP. (S)-3-Methyl-2-oxopentanoic acid + Thiamin diphosphate <=> 2-Methyl-1-hydroxybutyl-ThPP + CO2 (R07603, EC 1.2.4.4). Catalysed by 2-oxoisovalerate dehydrogenase E1 component subunit alpha: PA1R_gp0048, PA1R_gp1258; 2-oxoisovalerate dehydrogenase E1 component subunit beta: PA1R_gp0049, PA1R_gp1257.
Links 2-Methyl-1-hydroxybutyl-ThPP + Enzyme N6-(lipoyl)lysine and Thiamin diphosphate + [Dihydrolipoyllysine-residue (2-methylpropanoyl)transferase] S-(2-methylbutanoyl)dihydrolipoyllysine. 2-Methyl-1-hydroxybutyl-ThPP + Enzyme N6-(lipoyl)lysine <=> [Dihydrolipoyllysine-residue (2-methylpropanoyl)transferase] S-(2-methylbutanoyl)dihydrolipoyllysine + Thiamin diphosphate (R07604, EC 1.2.4.4). Catalysed by 2-oxoisovalerate dehydrogenase E1 component subunit alpha: PA1R_gp0048, PA1R_gp1258; 2-oxoisovalerate dehydrogenase E1 component subunit beta: PA1R_gp0049, PA1R_gp1257.
[Dihydrolipoyllysine-residue succinyltransferase] S-glutaryldihydrolipoyllysine => Enzyme N6-(dihydrolipoyl)lysine + Glutaryl-CoA. Glutaryl-CoA + Enzyme N6-(dihydrolipoyl)lysine <=> CoA + [Dihydrolipoyllysine-residue succinyltransferase] S-glutaryldihydrolipoyllysine (R02571, EC 2.3.1.61). Catalysed by 2-oxoglutarate dehydrogenase E2 component (dihydrolipoamide succinyltransferase): PA1R_gp5167.
[Dihydrolipoyllysine-residue succinyltransferase] S-succinyldihydrolipoyllysine => Succinyl-CoA + Enzyme N6-(dihydrolipoyl)lysine. Succinyl-CoA + Enzyme N6-(dihydrolipoyl)lysine <=> CoA + [Dihydrolipoyllysine-residue succinyltransferase] S-succinyldihydrolipoyllysine (R02570, EC 2.3.1.61). Catalysed by 2-oxoglutarate dehydrogenase E2 component (dihydrolipoamide succinyltransferase): PA1R_gp5167.

## Modules complete in this genome
Glycine cleavage system (M00621)
Pyruvate oxidation, pyruvate => acetyl-CoA (M00307)
Lipoic acid biosynthesis, plants and bacteria, octanoyl-ACP => dihydrolipoyl-E2/H (M00881)
